Nitrogen metabolism in Saccharomyces cerevisiae S288C
Subsystem of The Consensus Genome-Scale Metabolic Model of Yeast (hongzhonglu/digital_cell_course), a genome-scale metabolic model of Saccharomyces cerevisiae S288C. It holds 4 reactions and 1 gene.

reaction | equation | compartment | EC | gene rule | PMID
bicarbonate formation | CO2 + H2O <=> bicarbonate + H+ | mitochondrion | - | - | -
bicarbonate formation | CO2 + H2O <=> bicarbonate + H+ | nucleus | - | - | -
bicarbonate formation | CO2 + H2O <=> bicarbonate + H+ | cytoplasm | - | NCE103 [YNL036W] | -
bicarbonate formation | CO2 + H2O <=> bicarbonate + H+ | extracellular | - | - | -